A KEGG organism pathway
Organism: Azospirillum baldaniorum Sp245 (Prokaryotes > Bacteria > Alphaproteobacteria > Azospirillum) (part 3 of 3)
Derived from the reference map by orthology, which does not show that the pathway is active here.

Further reactions:
  Thiosulfate <=> Tetrathionate. Tetrathionate + 2 e- <=> 2 Thiosulfate (R10150). Catalysed by tetrathionate reductase subunit A: AZOBR_p220099; tetrathionate reductase subunit B: AZOBR_p220101; tetrathionate reductase subunit C: AZOBR_p220100.
  Parapyruvate <=> Pyruvate. Parapyruvate <=> 2 Pyruvate (R00008, EC 4.1.3.17). Catalysed by 4-hydroxy-4-methyl-2-oxoglutarate aldolase: AZOBR_10024, AZOBR_p270254, ligK (AZOBR_p270257), AZOBR_p270266, ligK (AZOBR_p310192), ligK (AZOBR_p60063).
  Carbamoyl phosphate <=> Ammonia + CO2. ATP + Ammonia + HCO3- <=> ADP + Carbamoyl phosphate + H2O (R00150, EC 2.7.2.2). Catalysed by carbamate kinase: ybcF (AZOBR_190007).
  D-Glucose 1-phosphate <=> UDP-glucose. UTP + D-Glucose 1-phosphate <=> Diphosphate + UDP-glucose (R00289, EC 2.7.7.9). Catalysed by UTP--glucose-1-phosphate uridylyltransferase: galU (AZOBR_p440128).
  UDP-glucose <=> UDP-glucuronate. UDP-glucose + H2O + 2 NAD+ <=> UDP-glucuronate + 2 NADH + 2 H+ (R00286, EC 1.1.1.22). Catalysed by UDPglucose 6-dehydrogenase: AZOBR_p210157, rkpK (AZOBR_p60068).
  4-Carboxy-4-hydroxy-2-oxoadipate <=> Pyruvate + Oxaloacetate. 4-Carboxy-4-hydroxy-2-oxoadipate <=> Oxaloacetate + Pyruvate (R00350, EC 4.1.3.17). Catalysed by 4-hydroxy-4-methyl-2-oxoglutarate aldolase: AZOBR_10024, AZOBR_p270254, ligK, AZOBR_p270266.
  O-Phospho-L-serine <=> L-Serine. O-Phospho-L-serine + H2O <=> L-Serine + Orthophosphate (R00582, EC 3.1.3.3). Catalysed by phosphoserine phosphatase: serB (AZOBR_100106).
  Ethanol <=> Acetaldehyde. Ethanol + NAD+ <=> Acetaldehyde + NADH + H+ (R00754, EC 1.1.1.1). Catalysed by S-(hydroxymethyl)glutathione dehydrogenase / alcohol dehydrogenase: frmA; acetaldehyde dehydrogenase / alcohol dehydrogenase: adhE; alcohol dehydrogenase, propanol-preferring: adhA (AZOBR_190004).
  D-Fructose 1-phosphate <=> Glycerone phosphate. D-Fructose 1-phosphate <=> Glycerone phosphate + D-Glyceraldehyde (R02568, EC 4.1.2.13). Catalysed by fructose-bisphosphate aldolase, class II: fba; fructose-bisphosphate aldolase, class I: fbaB.
  alpha-D-Glucose <=> beta-D-Glucose (R01602, EC 5.1.3.3). Catalysed by aldose 1-epimerase: galM (AZOBR_p440169).
  beta-D-Glucose <=> beta-D-Glucose 6-phosphate. ATP + beta-D-Glucose <=> ADP + beta-D-Glucose 6-phosphate (R01600, EC 2.7.1.2). Catalysed by glucokinase: glk (AZOBR_70092).
  alpha-D-Glucose <=> alpha-D-Glucose 6-phosphate. ATP + alpha-D-Glucose <=> ADP + alpha-D-Glucose 6-phosphate (R01786, EC 2.7.1.2). Catalysed by glucokinase: glk.
  D-Glucose 1-phosphate <=> alpha-D-Glucose 6-phosphate (R00959, EC 5.4.2.2). Catalysed by phosphoglucomutase: pgm (AZOBR_30019).
  Butanal <=> Butanoyl-CoA. Butanal + CoA + NAD+ <=> Butanoyl-CoA + NADH + H+ (R01172, EC 1.2.1.10). Catalysed by acetaldehyde dehydrogenase / alcohol dehydrogenase: adhE.
  Butanoyl-CoA <=> Crotonoyl-CoA. Butanoyl-CoA + FAD <=> FADH2 + Crotonoyl-CoA (R01175, EC 1.3.8.1). Catalysed by butyryl-CoA dehydrogenase: AZOBR_p210009.
  Benzoyl phosphate <=> Benzoate. Benzoyl phosphate + H2O <=> Benzoate + Orthophosphate (R01421, EC 3.6.1.7). Catalysed by acylphosphatase: acyP (AZOBR_p440051).
  D-Glucuronate <=> D-Fructuronate (R01482, EC 5.3.1.12). Catalysed by glucuronate isomerase: uxaC.
  Pyridoxamine <=> Pyridoxal. Pyridoxamine + H2O + Oxygen <=> Pyridoxal + Ammonia + Hydrogen peroxide (R01710, EC 1.4.3.5). Catalysed by pyridoxamine 5'-phosphate oxidase: pdxH (AZOBR_140052).
  Pyridoxine <=> Pyridoxal. Pyridoxine + Oxygen <=> Pyridoxal + Hydrogen peroxide (R01711, EC 1.4.3.5). Catalysed by pyridoxamine 5'-phosphate oxidase: pdxH.
  L-Homoserine <=> O-Phospho-L-homoserine. ATP + L-Homoserine <=> ADP + O-Phospho-L-homoserine (R01771, EC 2.7.1.39). Catalysed by homoserine kinase type II: thrB (AZOBR_150039).
  O-Phospho-L-homoserine <=> L-Threonine. O-Phospho-L-homoserine + H2O <=> L-Threonine + Orthophosphate (R01466, EC 4.2.3.1). Catalysed by threonine synthase: thrC (AZOBR_150048), AZOBR_p130100.
  L-Homoserine <=> L-Aspartate 4-semialdehyde. L-Homoserine + NAD+ <=> L-Aspartate 4-semialdehyde + NADH + H+ (R01773, EC 1.1.1.3). Catalysed by homoserine dehydrogenase: hom (AZOBR_100389).
  L-Homoserine <=> L-Aspartate 4-semialdehyde. L-Homoserine + NADP+ <=> L-Aspartate 4-semialdehyde + NADPH + H+ (R01775, EC 1.1.1.3). Catalysed by homoserine dehydrogenase: hom.
  L-Homoserine <=> O-Succinyl-L-homoserine. Succinyl-CoA + L-Homoserine <=> CoA + O-Succinyl-L-homoserine (R01777, EC 2.3.1.46). Catalysed by homoserine O-acetyltransferase/O-succinyltransferase: AZOBR_p110045, metX (AZOBR_p1130161); homoserine O-succinyltransferase/O-acetyltransferase: metA (AZOBR_200148).
  (S)-Lactate <=> Pyruvate. (S)-Lactate + NAD+ <=> Pyruvate + NADH + H+ (R00703, EC 1.1.1.27). Catalysed by L-lactate dehydrogenase: ldh (AZOBR_10290).
  D-Mannonate <=> D-Fructuronate. D-Mannonate + NAD+ <=> D-Fructuronate + NADH + H+ (R02454, EC 1.1.1.57). Catalysed by fructuronate reductase: uxuB (AZOBR_p450005).
  N-Succinyl-LL-2,6-diaminoheptanedioate <=> LL-2,6-Diaminoheptanedioate. N-Succinyl-LL-2,6-diaminoheptanedioate + H2O <=> Succinate + LL-2,6-Diaminoheptanedioate (R02734, EC 3.5.1.18). Catalysed by succinyl-diaminopimelate desuccinylase: dapE (AZOBR_40178), AZOBR_p1110013.
  LL-2,6-Diaminoheptanedioate <=> meso-2,6-Diaminoheptanedioate (R02735, EC 5.1.1.7). Catalysed by diaminopimelate epimerase: dapF (AZOBR_200186).
  meso-2,6-Diaminoheptanedioate <=> L-Lysine. meso-2,6-Diaminoheptanedioate <=> L-Lysine + CO2 (R00451, EC 4.1.1.20). Catalysed by diaminopimelate decarboxylase: lysA (AZOBR_p140088).
  L-Fuculose 1-phosphate <=> (S)-Lactaldehyde + Glycerone phosphate. L-Fuculose 1-phosphate <=> Glycerone phosphate + (S)-Lactaldehyde (R02262, EC 4.1.2.17). Catalysed by L-fuculose-phosphate aldolase: fucA (AZOBR_70062).
  D-Fructose <=> D-Fructose 1-phosphate. Protein N(pi)-phospho-L-histidine + D-Fructose <=> Protein histidine + D-Fructose 1-phosphate (R03232, EC 2.7.1.202). Catalysed by fructose PTS system EIIBC or EIIC component: fruA1 (AZOBR_p440070), fruA2 (AZOBR_p480016).
  2-Carboxy-2,5-dihydro-5-oxofuran-2-acetate <=> 3-Carboxy-cis,cis-muconate (R03307, EC 5.5.1.2). Catalysed by 3-carboxy-cis,cis-muconate cycloisomerase: AZOBR_p330133.
  2-Carboxy-2,5-dihydro-5-oxofuran-2-acetate <=> 2-Oxo-2,3-dihydrofuran-5-acetate. 2-Carboxy-2,5-dihydro-5-oxofuran-2-acetate <=> 2-Oxo-2,3-dihydrofuran-5-acetate + CO2 (R03470, EC 4.1.1.44). Catalysed by 4-carboxymuconolactone decarboxylase: AZOBR_70198, AZOBR_80011, AZOBR_p1130010.
  D-Allose 6-phosphate <=> D-Allulose 6-phosphate (R09030, EC 5.3.1.6). Catalysed by ribose 5-phosphate isomerase B: rpiB.
  3-Hydroxy-3-(4-methylpent-3-en-1-yl)glutaryl-CoA <=> 7-Methyl-3-oxo-6-octenoyl-CoA. 3-Hydroxy-3-(4-methylpent-3-en-1-yl)glutaryl-CoA <=> 7-Methyl-3-oxo-6-octenoyl-CoA + Acetate (R08090, EC 4.1.3.4). Catalysed by hydroxymethylglutaryl-CoA lyase: hmgL (AZOBR_p210005).
  7-Methyl-3-oxo-6-octenoyl-CoA <=> 5-Methylhex-4-enoyl-CoA + Acetyl-CoA. 7-Methyl-3-oxo-6-octenoyl-CoA + CoA <=> 5-Methylhex-4-enoyl-CoA + Acetyl-CoA (R08091, EC 2.3.1.16). Catalysed by acetyl-CoA acyltransferase: phbA.
  (2E)-5-Methylhexa-2,4-dienoyl-CoA <=> 3-Hydroxy-5-methylhex-4-enoyl-CoA. (2E)-5-Methylhexa-2,4-dienoyl-CoA + H2O <=> 3-Hydroxy-5-methylhex-4-enoyl-CoA (R08093, EC 4.2.1.17). Catalysed by enoyl-CoA hydratase: paaF1.
  5-Methyl-3-oxo-4-hexenoyl-CoA <=> 3-Methylcrotonyl-CoA. 5-Methyl-3-oxo-4-hexenoyl-CoA + CoA <=> 3-Methylcrotonyl-CoA + Acetyl-CoA (R08095, EC 2.3.1.16). Catalysed by acetyl-CoA acyltransferase: phbA.
  2-Chloromaleylacetate <=> 2-Maleylacetate. 2-Chloromaleylacetate + NADH <=> 2-Maleylacetate + NAD+ + Cl- (R05355, EC 1.3.1.32). Catalysed by maleylacetate reductase: AZOBR_p310102.
  O-Phospho-L-serine <=> 3-Phosphonooxypyruvate. O-Phospho-L-serine + 2-Oxoglutarate <=> 3-Phosphonooxypyruvate + L-Glutamate (R04173, EC 2.6.1.52). Catalysed by phosphoserine aminotransferase: serC (AZOBR_150084).
  2,3,4,5-Tetrahydrodipicolinate <=> (2S,4S)-4-Hydroxy-2,3,4,5-tetrahydrodipicolinate. 2,3,4,5-Tetrahydrodipicolinate + NAD+ + H2O <=> (2S,4S)-4-Hydroxy-2,3,4,5-tetrahydrodipicolinate + NADH + H+ (R04198, EC 1.17.1.8). Catalysed by 4-hydroxy-tetrahydrodipicolinate reductase: dapB (AZOBR_10350).
  2,3,4,5-Tetrahydrodipicolinate <=> (2S,4S)-4-Hydroxy-2,3,4,5-tetrahydrodipicolinate. 2,3,4,5-Tetrahydrodipicolinate + NADP+ + H2O <=> (2S,4S)-4-Hydroxy-2,3,4,5-tetrahydrodipicolinate + NADPH + H+ (R04199, EC 1.17.1.8). Catalysed by 4-hydroxy-tetrahydrodipicolinate reductase: dapB.
  Protoanemonin <=> cis-Acetylacrylate. Protoanemonin + H2O <=> cis-Acetylacrylate (R05510, EC 3.1.1.45). Catalysed by carboxymethylenebutenolidase: AZOBR_100317.
  2-Hydroxy-2-hydropyrone-4,6-dicarboxylate <=> 2-Pyrone-4,6-dicarboxylate. 2-Hydroxy-2-hydropyrone-4,6-dicarboxylate + NAD+ <=> 2-Pyrone-4,6-dicarboxylate + NADH + H+ (R04278, EC 1.1.1.312). Catalysed by 2-hydroxy-4-carboxymuconate semialdehyde hemiacetal dehydrogenase: ligC.
  2-Pyrone-4,6-dicarboxylate <=> (1E)-4-Oxobut-1-ene-1,2,4-tricarboxylate. 2-Pyrone-4,6-dicarboxylate + H2O <=> (1E)-4-Oxobut-1-ene-1,2,4-tricarboxylate (R04277, EC 3.1.1.57). Catalysed by 2-pyrone-4,6-dicarboxylate lactonase: ligI (AZOBR_p310190).
  2-Hydroxy-2-hydropyrone-4,6-dicarboxylate <=> 2-Pyrone-4,6-dicarboxylate. 2-Hydroxy-2-hydropyrone-4,6-dicarboxylate + NADP+ <=> 2-Pyrone-4,6-dicarboxylate + NADPH + H+ (R04279, EC 1.1.1.312). Catalysed by 2-hydroxy-4-carboxymuconate semialdehyde hemiacetal dehydrogenase: ligC.
  2-Bromomaleylacetate <=> 2-Maleylacetate. 2-Bromomaleylacetate + NADH + H+ <=> 2-Maleylacetate + NAD+ + Bromide (R07781, EC 1.3.1.32). Catalysed by maleylacetate reductase: AZOBR_p310102.
  2,3,4,5-Tetrahydrodipicolinate <=> N-Succinyl-2-L-amino-6-oxoheptanedioate. Succinyl-CoA + 2,3,4,5-Tetrahydrodipicolinate + H2O <=> CoA + N-Succinyl-2-L-amino-6-oxoheptanedioate (R04365, EC 2.3.1.117). Catalysed by 2,3,4,5-tetrahydropyridine-2,6-dicarboxylate N-succinyltransferase: dapD (AZOBR_40179).
  N-Succinyl-LL-2,6-diaminoheptanedioate <=> N-Succinyl-2-L-amino-6-oxoheptanedioate. N-Succinyl-LL-2,6-diaminoheptanedioate + 2-Oxoglutarate <=> N-Succinyl-2-L-amino-6-oxoheptanedioate + L-Glutamate (R04475, EC 2.6.1.17). Catalysed by acetylornithine/N-succinyldiaminopimelate aminotransferase: argD (AZOBR_p1110080); N-succinyldiaminopimelate aminotransferase: AZOBR_p1130097.
  (1E,3E)-4-Hydroxybuta-1,3-diene-1,2,4-tricarboxylate <=> (1E)-4-Oxobut-1-ene-1,2,4-tricarboxylate. (1E)-4-Oxobut-1-ene-1,2,4-tricarboxylate <=> (1E,3E)-4-Hydroxybuta-1,3-diene-1,2,4-tricarboxylate (R07839, EC 5.3.2.8). Catalysed by 4-oxalomesaconate tautomerase: AZOBR_p310191.
  cis-4-Carboxymethylenebut-2-en-4-olide <=> 2-Maleylacetate. cis-4-Carboxymethylenebut-2-en-4-olide + H2O <=> 2-Maleylacetate (R03893, EC 3.1.1.45). Catalysed by carboxymethylenebutenolidase: AZOBR_100317.
  Ethanol <=> Acetaldehyde. Ethanol + 2 Ferricytochrome c <=> 2 Ferrocytochrome c + Acetaldehyde + 2 H+ (R05198, EC 1.1.2.8). Catalysed by alcohol dehydrogenase (cytochrome c): exaA (AZOBR_180211), AZOBR_p330074.
  2-Chloroethanol <=> Chloroacetaldehyde. 2-Chloroethanol + 2 Ferricytochrome c <=> Chloroacetaldehyde + 2 Ferrocytochrome c + 2 H+ (R05285, EC 1.1.2.8). Catalysed by alcohol dehydrogenase (cytochrome c): exaA, AZOBR_p330074.
  Chloroacetaldehyde <=> Chloroacetic acid. Chloroacetaldehyde + NAD+ + H2O <=> Chloroacetic acid + NADH + H+ (R05286, EC 1.2.1.3). Catalysed by aldehyde dehydrogenase (NAD+): alDH2B, AZOBR_p340076, AZOBR_p440112.
  Chloroacetic acid <=> Glycolate. Chloroacetic acid + H2O <=> Glycolate + Hydrochloric acid (R05287, EC 3.8.1.2, 3.8.1.3). Catalysed by 2-haloacid dehalogenase: AZOBR_170008; haloacetate dehalogenase: AZOBR_40290.
  trans-3-Chloro-2-propene-1-ol <=> trans-3-Chloroallyl aldehyde. trans-3-Chloro-2-propene-1-ol + NAD+ <=> trans-3-Chloroallyl aldehyde + NADH + H+ (R05233, EC 1.1.1.1). Catalysed by S-(hydroxymethyl)glutathione dehydrogenase / alcohol dehydrogenase: frmA; acetaldehyde dehydrogenase / alcohol dehydrogenase: adhE; alcohol dehydrogenase, propanol-preferring: adhA.
  trans-3-Chloroallyl aldehyde <=> trans-3-Chloroacrylic acid. trans-3-Chloroallyl aldehyde + H2O <=> trans-3-Chloroacrylic acid + 2 H+ (R05237, EC 1.2.1.3). Catalysed by aldehyde dehydrogenase (NAD+): alDH2B, AZOBR_p340076, AZOBR_p440112.
  cis-3-Chloro-2-propene-1-ol <=> cis-3-Chloroallyl aldehyde. cis-3-Chloro-2-propene-1-ol + NAD+ <=> cis-3-Chloroallyl aldehyde + NADH + H+ (R05234, EC 1.1.1.1). Catalysed by S-(hydroxymethyl)glutathione dehydrogenase / alcohol dehydrogenase: frmA; acetaldehyde dehydrogenase / alcohol dehydrogenase: adhE; alcohol dehydrogenase, propanol-preferring: adhA.
  cis-3-Chloroallyl aldehyde <=> cis-3-Chloroacrylic acid. cis-3-Chloroallyl aldehyde + H2O <=> cis-3-Chloroacrylic acid + 2 H+ (R05238, EC 1.2.1.3). Catalysed by aldehyde dehydrogenase (NAD+): alDH2B, AZOBR_p340076, AZOBR_p440112.
  Benzoylacetyl-CoA <=> Benzoyl-CoA. Benzoylacetyl-CoA + CoA <=> Benzoyl-CoA + Acetyl-CoA (R05506, EC 2.3.1.16). Catalysed by acetyl-CoA acyltransferase: phbA.
  Phenylpropanoate <=> cis-3-(Carboxy-ethyl)-3,5-cyclo-hexadiene-1,2-diol. Phenylpropanoate + Oxygen + NADH + H+ <=> cis-3-(Carboxy-ethyl)-3,5-cyclo-hexadiene-1,2-diol + NAD+ (R06782, EC 1.14.12.19). Catalysed by 3-phenylpropionate/trans-cinnamate dioxygenase ferredoxin reductase component: AZOBR_p330134.
  cis-2-Chloro-4-carboxymethylenebut-2-en-1,4-olide <=> 2-Chloromaleylacetate. cis-2-Chloro-4-carboxymethylenebut-2-en-1,4-olide + H2O <=> 2-Chloromaleylacetate (R05511, EC 3.1.1.45). Catalysed by carboxymethylenebutenolidase: AZOBR_100317.
  trans-4-Carboxymethylenebut-2-en-4-olide <=> 2-Maleylacetate. trans-4-Carboxymethylenebut-2-en-4-olide + H2O <=> 2-Maleylacetate (R06838, EC 3.1.1.45). Catalysed by carboxymethylenebutenolidase: AZOBR_100317.
  D-Mannonate <=> 2-Dehydro-3-deoxy-D-gluconate. D-Mannonate <=> 2-Dehydro-3-deoxy-D-gluconate + H2O (R05606, EC 4.2.1.8). Catalysed by mannonate dehydratase: uxuA (AZOBR_p450004).
  N-Cyclohexylformamide <=> Cyclohexyl isocyanide. N-Cyclohexylformamide <=> Cyclohexyl isocyanide + H2O (R05771, EC 4.2.1.103). Catalysed by cyclohexyl-isocyanide hydratase: conserved hypothetical protein (AZOBR_160005).
  2,5-Dichloro-carboxymethylenebut-2-en-4-olide <=> 2,5-Dichloro-4-oxohex-2-enedioate. 2,5-Dichloro-carboxymethylenebut-2-en-4-olide + H2O <=> 2,5-Dichloro-4-oxohex-2-enedioate (R06835, EC 3.1.1.45). Catalysed by carboxymethylenebutenolidase: AZOBR_100317.
  2,5-Dichloro-4-oxohex-2-enedioate <=> 2-Chloro-3-oxoadipate. 2,5-Dichloro-4-oxohex-2-enedioate + 2 NADH + 2 H+ <=> 2-Chloro-3-oxoadipate + Hydrochloric acid + 2 NAD+ (R06848, EC 1.3.1.32). Catalysed by maleylacetate reductase: AZOBR_p310102.
  1-Hydroxymethylnaphthalene <=> 1-Naphthaldehyde. 1-Hydroxymethylnaphthalene + NAD+ <=> 1-Naphthaldehyde + NADH + H+ (R06917, EC 1.1.1.1). Catalysed by S-(hydroxymethyl)glutathione dehydrogenase / alcohol dehydrogenase: frmA; acetaldehyde dehydrogenase / alcohol dehydrogenase: adhE; alcohol dehydrogenase, propanol-preferring: adhA.
  (2-Naphthyl)methanol <=> 2-Naphthaldehyde. (2-Naphthyl)methanol + NAD+ <=> 2-Naphthaldehyde + NADH + H+ (R06927, EC 1.1.1.1). Catalysed by S-(hydroxymethyl)glutathione dehydrogenase / alcohol dehydrogenase: frmA; acetaldehyde dehydrogenase / alcohol dehydrogenase: adhE; alcohol dehydrogenase, propanol-preferring: adhA.
  Phenylacetonitrile <=> 2-Phenylacetamide. Phenylacetonitrile + H2O <=> 2-Phenylacetamide (R07854, EC 4.2.1.84). Catalysed by nitrile hydratase subunit alpha: nthA; nitrile hydratase subunit beta: AZOBR_p310180.
  2-Phenylacetamide <=> Phenylacetic acid. 2-Phenylacetamide + H2O <=> Phenylacetic acid + Ammonia (R02540, EC 3.5.1.4). Catalysed by amidase: AZOBR_190025, AZOBR_p210123, AZOBR_p310148.
  Phenylacetonitrile <=> Phenylacetic acid. Phenylacetonitrile + 2 H2O <=> Phenylacetic acid + Ammonia (R07855, EC 3.5.5.1). Catalysed by nitrilase: nitA (AZOBR_p350044).
  Bromoxynil <=> 3,5-Dibromo-4-hydroxybenzamide. Bromoxynil + H2O <=> 3,5-Dibromo-4-hydroxybenzamide (R07780, EC 4.2.1.84). Catalysed by nitrile hydratase subunit alpha: nthA; nitrile hydratase subunit beta: AZOBR_p310180.
  Benzonitrile <=> Benzoate. Benzonitrile + 2 H2O <=> Benzoate + Ammonia (R05591, EC 3.5.5.1). Catalysed by nitrilase: nitA.
  Benzonitrile <=> Benzamide. Benzonitrile + H2O <=> Benzamide (R05596, EC 4.2.1.84). Catalysed by nitrile hydratase subunit alpha: nthA; nitrile hydratase subunit beta: AZOBR_p310180.
  Benzamide <=> Benzoate. Benzamide + H2O <=> Benzoate + Ammonia (R05590, EC 3.5.1.4). Catalysed by amidase: AZOBR_190025, AZOBR_p210123, AZOBR_p310148.
  Trinitrotoluene <=> 4-Hydroxylamino-2,6-dinitrotoluene. Trinitrotoluene + 2 NADPH + 2 H+ <=> 4-Hydroxylamino-2,6-dinitrotoluene + 2 NADP+ + H2O (R08014, EC 1.-.-.-). Catalysed by N-ethylmaleimide reductase: nemA (AZOBR_40371).
  2,4-Diamino-6-nitrotoluene <=> 2,4-Diamino-6-hydroxylaminotoluene (R08034, EC 1.12.99.6). Catalysed by hydrogenase large subunit: hupL (AZOBR_p1130145); hydrogenase small subunit: hupS (AZOBR_p1130148).
  Trinitrotoluene <=> 4-Hydroxylamino-2,6-dinitrotoluene. Trinitrotoluene + 2 NADH + 2 H+ <=> 4-Hydroxylamino-2,6-dinitrotoluene + 2 NAD+ + H2O (R08017, EC 1.-.-.-). Catalysed by N-ethylmaleimide reductase: nemA.
  Trinitrotoluene <=> 2-Hydroxylamino-4,6-dinitrotoluene. Trinitrotoluene + 2 NADH + 2 H+ <=> 2-Hydroxylamino-4,6-dinitrotoluene + 2 NAD+ + H2O (R08042, EC 1.-.-.-). Catalysed by N-ethylmaleimide reductase: nemA.
  Links (R)-(+)-Citronellal and Citronellate. (R)-(+)-Citronellal + NAD+ + H2O <=> Citronellate + NADH + H+ (R08087, EC 1.2.1.-). Catalysed by citronellol/citronellal dehydrogenase: AZOBR_p440120.
  Links (S)-(-)-Citronellal and Citronellate. (S)-(-)-Citronellal + NAD+ + H2O <=> Citronellate + NADH + H+ (R08096, EC 1.2.1.-). Catalysed by citronellol/citronellal dehydrogenase: AZOBR_p440120.
  5-Fluoromuconolactone <=> 2-Maleylacetate. 5-Fluoromuconolactone + H2O <=> 2-Maleylacetate + Hydrofluoric acid (R08120, EC 3.1.1.45). Catalysed by carboxymethylenebutenolidase: AZOBR_100317.
  4-Fluoromuconolactone <=> 2-Maleylacetate. 4-Fluoromuconolactone + H2O <=> 2-Maleylacetate + Hydrofluoric acid (R08121, EC 3.1.1.45). Catalysed by carboxymethylenebutenolidase: AZOBR_100317.
  L-Fucose <=> L-Fucono-1,5-lactone. L-Fucose + NAD+ <=> L-Fucono-1,5-lactone + NADH + H+ (R08926, EC 1.1.1.122). Catalysed by D-threo-aldose 1-dehydrogenase: AZOBR_p220105.
  2-Dehydro-3-deoxy-L-fuconate <=> 2,4-Diketo-3-deoxy-L-fuconate. 2-Dehydro-3-deoxy-L-fuconate + NAD+ <=> 2,4-Diketo-3-deoxy-L-fuconate + NADH + H+ (R10690, EC 1.1.1.434). Catalysed by 2-dehydro-3-deoxy-L-fuconate 4-dehydrogenase: AZOBR_40443.
  2,3,5-Trichlorodienelactone <=> 2,3,5-Trichloromaleylacetate. 2,3,5-Trichlorodienelactone + H2O <=> 2,3,5-Trichloromaleylacetate (R09136, EC 3.1.1.45). Catalysed by carboxymethylenebutenolidase: AZOBR_100317.
  2,3,5-Trichloromaleylacetate <=> 2,4-Dichloro-3-oxoadipate. 2,3,5-Trichloromaleylacetate + 2 NADH + 2 H+ <=> 2,4-Dichloro-3-oxoadipate + 2 NAD+ + Hydrochloric acid (R09137, EC 1.3.1.32). Catalysed by maleylacetate reductase: AZOBR_p310102.
  2,3,5-Trichloromaleylacetate <=> 2,4-Dichloro-3-oxoadipate. 2,3,5-Trichloromaleylacetate + 2 NADPH + 2 H+ <=> 2,4-Dichloro-3-oxoadipate + 2 NADP+ + Hydrochloric acid (R09138, EC 1.3.1.32). Catalysed by maleylacetate reductase: AZOBR_p310102.
  3-Chloro-2-methyldienelactone <=> 3-Chloro-2-methylmaleylacetate. 3-Chloro-2-methyldienelactone + H2O <=> 3-Chloro-2-methylmaleylacetate (R09220, EC 3.1.1.45). Catalysed by carboxymethylenebutenolidase: AZOBR_100317.
  2-Chloro-5-methyl-cis-dienelactone <=> 2-Chloro-5-methylmaleylacetate. 2-Chloro-5-methyl-cis-dienelactone + H2O <=> 2-Chloro-5-methylmaleylacetate (R09222, EC 3.1.1.45). Catalysed by carboxymethylenebutenolidase: AZOBR_100317.
  2-Chloro-5-methylmaleylacetate <=> 5-Methylmaleylacetate. 2-Chloro-5-methylmaleylacetate + NADH + H+ <=> 5-Methylmaleylacetate + NAD+ + Hydrochloric acid (R09223, EC 1.3.1.32). Catalysed by maleylacetate reductase: AZOBR_p310102.
  5-Methylmaleylacetate <=> 2-Methyl-3-oxoadipate. 5-Methylmaleylacetate + NADH + H+ <=> 2-Methyl-3-oxoadipate + NAD+ (R09224, EC 1.3.1.32). Catalysed by maleylacetate reductase: AZOBR_p310102.
  3-O-Methylgallate <=> 2-Pyrone-4,6-dicarboxylate. 3-O-Methylgallate + Oxygen <=> 2-Pyrone-4,6-dicarboxylate + Methanol (R04280, EC 1.13.11.8). Catalysed by protocatechuate 4,5-dioxygenase, alpha chain: AZOBR_p310189; protocatechuate 4,5-dioxygenase, beta chain: mhpB.
  Gallate <=> (1E)-4-Oxobut-1-ene-1,2,4-tricarboxylate. Gallate + Oxygen <=> (1E)-4-Oxobut-1-ene-1,2,4-tricarboxylate (R09565, EC 1.13.11.8). Catalysed by protocatechuate 4,5-dioxygenase, alpha chain: AZOBR_p310189; protocatechuate 4,5-dioxygenase, beta chain: mhpB.
  3-O-Methylgallate <=> 4-Carboxy-2-hydroxy-6-methoxy-6-oxohexa-2,4-dienoate. 3-O-Methylgallate + Oxygen <=> 4-Carboxy-2-hydroxy-6-methoxy-6-oxohexa-2,4-dienoate (R09272, EC 1.13.11.8). Catalysed by protocatechuate 4,5-dioxygenase, alpha chain: AZOBR_p310189; protocatechuate 4,5-dioxygenase, beta chain: mhpB.
  Links beta-Citronellol and (R)-(+)-Citronellal. beta-Citronellol + NAD+ <=> (R)-(+)-Citronellal + NADH + H+ (R10125, EC 1.1.1.-). Catalysed by citronellol/citronellal dehydrogenase: AZOBR_p440120.
  Links (-)-Citronellol and (S)-(-)-Citronellal. (-)-Citronellol + NAD+ <=> (S)-(-)-Citronellal + NADH + H+ (R10126, EC 1.1.1.-). Catalysed by citronellol/citronellal dehydrogenase: AZOBR_p440120.
  Oxamate <=> Ammonia + Oxalate. Oxamate + H2O <=> Oxalate + Ammonia (R11617, EC 3.5.1.126). Catalysed by oxamate amidohydrolase: ggt (AZOBR_p1140087), AZOBR_p410006.
  3,24-Dioxocholest-4-en-26-oyl-CoA <=> 3-Oxochol-4-en-24-oyl-CoA. 3,24-Dioxocholest-4-en-26-oyl-CoA + CoA <=> 3-Oxochol-4-en-24-oyl-CoA + Propanoyl-CoA (R13467, EC 2.3.1.16). Catalysed by acetyl-CoA acyltransferase: phbA.
  3,22-Dioxochol-4-en-24-oyl-CoA <=> 3-Oxopregnene-20-carboxyl-CoA. 3,22-Dioxochol-4-en-24-oyl-CoA + CoA <=> 3-Oxopregnene-20-carboxyl-CoA + Acetyl-CoA (R13471, EC 2.3.1.16). Catalysed by acetyl-CoA acyltransferase: phbA.
  3-[(3aS,4S,5R,7aS)-5-Hydroxy-7a-methyl-1-oxooctahydro-1H-inden-4-yl]-3-oxopropanoyl-CoA <=> (3aS,4S,5R,7aS)-5-Hydroxy-7a-methyl-1-oxooctahydro-1H-indene-4-carboxyl-CoA + Acetyl-CoA. 3-[(3aS,4S,5R,7aS)-5-Hydroxy-7a-methyl-1-oxooctahydro-1H-inden-4-yl]-3-oxopropanoyl-CoA + CoA <=> (3aS,4S,5R,7aS)-5-Hydroxy-7a-methyl-1-oxooctahydro-1H-indene-4-carboxyl-CoA + Acetyl-CoA (R13479, EC 2.3.1.16). Catalysed by acetyl-CoA acyltransferase: phbA.
  9-Carboxy-6-methyl-3,7-dioxononanoyl-CoA <=> 7-Carboxy-4-methyl-5-oxoheptanoyl-CoA. 9-Carboxy-6-methyl-3,7-dioxononanoyl-CoA + CoA <=> 7-Carboxy-4-methyl-5-oxoheptanoyl-CoA + Acetyl-CoA (R13483, EC 2.3.1.16). Catalysed by acetyl-CoA acyltransferase: phbA.
  4-Nitrobenzoate <=> 4-Hydroxylaminobenzoate. 4-Nitrobenzoate + 2 NADPH + 2 H+ <=> 4-Hydroxylaminobenzoate + 2 NADP+ + H2O (R13557, EC 1.7.1.-). Catalysed by 4-nitrobenzoate reductase: AZOBR_p230091.

Other genes on the map:
  AZOBR_70037: putative acyl-CoA transferase [K01796; EC 5.1.99.4]
  kduI (AZOBR_p420029): 5-keto 4-deoxyuronate isomerase [K01815; EC 5.3.1.17]
  torC (AZOBR_20020): cytochrome c-type protein torC [K03532]
  AZOBR_70188: 2Fe-2S ferredoxin (FdII) (modular protein) [K04755]
  fdxB (AZOBR_p330135): 2Fe-2S ferredoxin (FdII) [K04755]
  kdgF (AZOBR_p450011): pectin degradation protein kdgF [K26933; EC 4.2.99.25]

Name of this pathway: Microbial metabolism in diverse environments - Azospirillum baldaniorum Sp245
KEGG pathway abs01120

Modules complete in this genome:
  Pentose phosphate pathway, non-oxidative phase, fructose-6P => ribose-5P (M00007)
  Denitrification, nitrate => nitrogen (M00529)
  Assimilatory nitrate reduction, nitrate => ammonia (M00531)
  Galacturonate degradation, bacteria, galacturonate => pyruvate + glyceraldehyde-3P (M00631)
  Phosphate acetyltransferase-acetate kinase pathway, acetyl-CoA => acetate (M00579)
  CAM (Crassulacean acid metabolism), light (M00169)
  Nitrogen fixation, nitrogen => ammonia (M00175)
